Chloroalkane and chloroalkene degradation in an organism or community that the file does not name
Subsystem of 1496.2358.PATRIC.KEGGprot.bhi (csbl/cdifficile_diet_interactions), a genome-scale metabolic model of an organism or community that the file does not name. It holds 7 reactions and 8 genes.
The model file names no subsystems; reactions are grouped by the subsystem or pathway that their identifiers have in BiGG, VMH, KEGG or MetaCyc, so a group may be only a fragment of its pathway.
Gene identifiers with a prefix, such as toc:Toce_0214, appear to be sequence matches in KEGG and can belong to other species.

1. cis-3-Chloro-2-propene-1-ol:NAD+ oxidoreductase, EC 1.1.1.1
   cis-3-Chloro-2-propene-1-ol + NAD <=> cis-3-Chloroallyl aldehyde + NADH + H+  (cytosol)
   Genes: toc:Toce_0214 or cdf:CD630_03340 or pdc:CDIF630_03250 or pdc:CDIF630_03291 or phy:AJ81_06075

2. rxn06890, EC 1.2.1.3
   H2O + cis-3-Chloroallyl aldehyde => cis-3-Chloroacrylic acid + 3 H+  (cytosol)
   Genes: cdf:CD630_22060

3. Reduced Ferredoxin:Acetylene Oxidoreductase (Atp-Hydrolysing), EC 1.18.6.1
   Ethyne + H2O + ATP + H+ + Reducedferredoxin <=> Ethylene + ADP + Phosphate + Oxidizedferredoxin  (cytosol)
   Genes: mzi:HWN40_01995

4. Chloroacetaldehyde:NAD+ oxidoreductase, EC 1.2.1.-, 1.2.1.3
   2-Chloroethanal + H2O + NAD <=> Chloroacetic acid + NADH + 2 H+  (cytosol)
   Genes: cdf:CD630_22060

5. rxn03790, EC 1.97.1.8
   PCE + H+ <=> TCE + Cl-  (cytosol)
   Genes: shal:SHALO_1495

6. rxn03792, EC 1.97.1.8
   TCE + H+ <=> cis-1,2-Dichloroethene + Cl-  (cytosol)
   Genes: shal:SHALO_1495

7. rxn03791, EC 1.97.1.8
   H+ + TCE <=> trans-1,2-Dichloroethene + Cl-  (cytosol)
   Genes: shal:SHALO_1495

Genes: toc:Toce_0214, cdf:CD630_03340, pdc:CDIF630_03250, pdc:CDIF630_03291, phy:AJ81_06075, mzi:HWN40_01995, cdf:CD630_22060, shal:SHALO_1495